One subsystem of BP (cumbof/muODE), a genome-scale metabolic model of an organism or community that the file does not name: 4 reactions and 2 genes.

- Homocysteine + 5-Methyltetrahydropteroyltri-L-glutamate => L-Methionine + Tetrahydropteroyltri-L-glutamate in the cytosol. 5-Methyltetrahydropteroyltri-L-glutamate:L-homocysteine S-methyltransferase (EC 2.1.1.14), encoded by ABXX02000003_1_177. KEGG R04405; MetaNetX MNXR101555.
- H2O + ATP + L-Methionine => H+ + Phosphate + PPi + S-Adenosyl-L-methionine in the cytosol. ATP:L-methionine S-adenosyltransferase (EC 2.5.1.6), encoded by ABXX02000001_1_25. KEGG R00177; MetaNetX MNXR101407.
- 5-Methyltetrahydropteroyltri-L-glutamate + Selenohomocysteine <=> Tetrahydropteroyltri-L-glutamate + Selenomethionine in the cytosol. 5-methyltetrahydropteroyltri-L-glutamate:L-selenohomocysteine Se-methyltransferase (EC 2.1.1.14), encoded by ABXX02000003_1_177.
- H2O + ATP + Selenomethionine => H+ + Phosphate + PPi + Se-Adenosylselenomethionine in the cytosol. ATP:L-selenomethione S-adenosyltransferase (EC 2.5.1.6), encoded by ABXX02000001_1_25. KEGG R04771; MetaNetX MNXR104321.

Subsystem: S-adenosyl-L-methionine cycle II